C_symbiosum (DriesClose/Validation-PaRMMoSaHN): TCA cycle IV (2-oxoglutarate decarboxylase)
Organism: an organism or community that the file does not name
10 reactions and 6 genes.

reaction | equation | compartment | EC | gene rule | PMID
alpha-ketoglutarate decarboxylase | CO2 + Succinatesemialdehyde-thiamindiphosphateanion -> H+ + TPP + 2-Oxoglutarate | cytosol | 4.1.1.71 | NOEMGP_08395 or NOEMGP_13020 or NOEMGP_13055 or NOEMGP_20030 | -
2-Oxoglutarate carboxy-lyase | H+ + 2-Oxoglutarate -> CO2 + 4-Oxobutanoate | cytosol | 4.1.1.71 | NOEMGP_08395 or NOEMGP_13020 or NOEMGP_13055 or NOEMGP_20030 | -
menaquinone biosynthesis protein-related | H+ + 2-Oxoglutarate + Isochorismate -> CO2 + Pyruvate + SHCHC | cytosol | 4.1.1.71 | NOEMGP_08395 or NOEMGP_13020 or NOEMGP_13055 or NOEMGP_20030 | -
citrate hydroxymutase | Citrate <-> Isocitrate | cytosol | 4.2.1.3, 4.2.1.4 | NOEMGP_00490 or NOEMGP_01900 | -
isocitrate hydro-lyase (cis-aconitate-forming) | Isocitrate <-> H2O + cis-Aconitate | cytosol | 4.2.1.3, 4.2.1.4 | NOEMGP_00490 or NOEMGP_01900 | -
citrate hydro-lyase (cis-aconitate-forming) | Citrate <-> H2O + cis-Aconitate | cytosol | 4.2.1.3, 4.2.1.4 | NOEMGP_00490 or NOEMGP_01900 | -
isocitrate hydro-lyase (cis-aconitate-forming) | D-threo-Isocitric acid <-> H2O + cis-Aconitate | cytosol | 4.2.1.3, 4.2.1.4 | NOEMGP_00490 or NOEMGP_01900 | -
isocitrate hydro-lyase (cis-aconitate-forming) | D-erythro-Isocitric acid <-> H2O + cis-Aconitate | cytosol | 4.2.1.3, 4.2.1.4 | NOEMGP_00490 or NOEMGP_01900 | -
citrate hydroxymutase | Citrate <-> D-threo-Isocitric acid | cytosol | 4.2.1.3, 4.2.1.4 | NOEMGP_00490 or NOEMGP_01900 | -
citrate hydroxymutase | Citrate <-> D-erythro-Isocitric acid | cytosol | 4.2.1.3, 4.2.1.4 | NOEMGP_00490 or NOEMGP_01900 | -

Genes: NOEMGP_08395, NOEMGP_13020, NOEMGP_13055, NOEMGP_20030, NOEMGP_00490, NOEMGP_01900